One subsystem of Lactobacillus plantarum strain UBA4900 (Tjmoutinho/Lactobacillus), a genome-scale metabolic model of Lactiplantibacillus plantarum: 4 reactions and 6 genes.
The model file names no subsystems; reactions are grouped by the subsystem or pathway that their identifiers have in BiGG, VMH, KEGG or MetaCyc, so a group may be only a fragment of its pathway.

- Sedoheptulose 1,7-bisphosphate <-> Glycerone-phosphate + D-Erythrose4-phosphate in the cytosol. Sedoheptulose 1,7-bisphosphate D-glyceraldehyde-3-phosphate-lyase (EC 4.1.2.-, 4.1.2.13), encoded by 1590_._592_._peg_._1766.
- D-fructose-6-phosphate + Glyceraldehyde3-phosphate <-> D-Xylulose5-phosphate + D-Erythrose4-phosphate in the cytosol. D-Fructose 6-phosphate:D-glyceraldehyde-3-phosphate glycolaldehyde transferase (EC 2.2.1.1), encoded by 1590_._592_._peg_._2294 or 1590_._592_._peg_._2351.
- H2O + Sedoheptulose 1,7-bisphosphate -> Phosphate + Sedoheptulose7-phosphate in the cytosol. Sedoheptulose 1,7-bisphosphate 1-phosphohydrolase (EC 3.1.3.11, 3.1.3.37), encoded by 1590_._592_._peg_._310.
- Phosphate + D-fructose-6-phosphate -> H2O + Acetylphosphate + D-Erythrose4-phosphate in the cytosol. D-fructose-6-phosphate D-erythrose-4-phosphate-lyase (adding phosphate; acetyl-phosphate-forming) (EC 4.1.2.22), encoded by 1590_._592_._peg_._2281 or 1590_._592_._peg_._292.

Genes: 1590_._592_._peg_._1766, 1590_._592_._peg_._310, 1590_._592_._peg_._2281, 1590_._592_._peg_._292, 1590_._592_._peg_._2294, 1590_._592_._peg_._2351

Subsystem: Carbon fixation in photosynthetic organisms